Pathway: Ubiquinone and other terpenoid-quinone biosynthesis - Rhodococcus sp. WB9
KEGG pathway rhwb00130
Organism: Rhodococcus sp. WB9 (Prokaryotes > Bacteria > Actinomycetota > Rhodococcus)
The steps and any description are KEGG's general ones. This genome's genes are matched to them by orthology.
Class: Metabolism > Metabolism of cofactors and vitamins

[Menaquinone biosynthesis, chorismate (+ polyprenyl-PP) => menaquinol (module M00116, partly present)]
Step 1: Chorismate <=> Isochorismate (R01717, EC 5.4.4.2). Catalysed by isochorismate synthase: FND50_06795, FND50_08705.
Step 2: Isochorismate => 2-Succinyl-5-enolpyruvyl-6-hydroxy-3-cyclohexene-1-carboxylate. Isochorismate + 2-Oxoglutarate <=> 2-Succinyl-5-enolpyruvyl-6-hydroxy-3-cyclohexene-1-carboxylate + CO2 (R08165, EC 2.2.1.9). Catalysed by 2-succinyl-5-enolpyruvyl-6-hydroxy-3-cyclohexene-1-carboxylate synthase: FND50_28145.
Step 3: 2-Succinyl-5-enolpyruvyl-6-hydroxy-3-cyclohexene-1-carboxylate => (1R,6R)-6-Hydroxy-2-succinylcyclohexa-2,4-diene-1-carboxylate. Reaction R08166. No gene is listed for this step.
Step 4: (1R,6R)-6-Hydroxy-2-succinylcyclohexa-2,4-diene-1-carboxylate => 2-Succinylbenzoate. 2-Succinylbenzoate + H2O <=> (1R,6R)-6-Hydroxy-2-succinylcyclohexa-2,4-diene-1-carboxylate (R04031, EC 4.2.1.113). Catalysed by o-succinylbenzoate synthase: FND50_28165.
Step 5: 2-Succinylbenzoate => 2-Succinylbenzoyl-CoA. ATP + 2-Succinylbenzoate + CoA <=> AMP + Diphosphate + 2-Succinylbenzoyl-CoA (R04030, EC 6.2.1.26). Catalysed by o-succinylbenzoate---CoA ligase: FND50_28215.
Step 6: 2-Succinylbenzoyl-CoA <=> 1,4-Dihydroxy-2-naphthoyl-CoA. 2-Succinylbenzoyl-CoA <=> 1,4-Dihydroxy-2-naphthoyl-CoA + H2O (R07263, EC 4.1.3.36). Catalysed by naphthoate synthase: menB (FND50_05515), FND50_05570, FND50_28175, FND50_31470.
Step 7: 1,4-Dihydroxy-2-naphthoyl-CoA => 1,4-Dihydroxy-2-naphthoate. 1,4-Dihydroxy-2-naphthoyl-CoA + H2O <=> 1,4-Dihydroxy-2-naphthoate + CoA (R07262, EC 3.1.2.28). Catalysed by 1,4-dihydroxy-2-naphthoyl-CoA hydrolase: FND50_18470.
Step 8: 1,4-Dihydroxy-2-naphthoate + all-trans-Polyprenyl diphosphate => Demethylmenaquinol. all-trans-Polyprenyl diphosphate + 1,4-Dihydroxy-2-naphthoate <=> Demethylmenaquinol + Diphosphate + CO2 (R10757, EC 2.5.1.74). Catalysed by 1,4-dihydroxy-2-naphthoate polyprenyltransferase: FND50_28325.
Step 9: Demethylmenaquinol => Menaquinol. Demethylmenaquinol + S-Adenosyl-L-methionine <=> Menaquinol + S-Adenosyl-L-homocysteine (R09736, EC 2.1.1.163). Catalysed by demethylmenaquinone methyltransferase / 2-methoxy-6-polyprenyl-1,4-benzoquinol methylase: FND50_28125.

[Further reactions]
2-Methoxy-6-all-trans-polyprenyl-1,4-benzoquinol => 5-Methoxy-2-methyl-3-(all-trans-polyprenyl)benzene-1,4-diol. S-Adenosyl-L-methionine + 2-Methoxy-6-all-trans-polyprenyl-1,4-benzoquinol <=> S-Adenosyl-L-homocysteine + 5-Methoxy-2-methyl-3-(all-trans-polyprenyl)benzene-1,4-diol (R09737, EC 2.1.1.201). Catalysed by demethylmenaquinone methyltransferase / 2-methoxy-6-polyprenyl-1,4-benzoquinol methylase: FND50_28125.
2-Polyprenyl-6-hydroxyphenol => 2-Polyprenyl-6-methoxyphenol. 2-Polyprenyl-6-hydroxyphenol + S-Adenosyl-L-methionine <=> 2-Polyprenyl-6-methoxyphenol + S-Adenosyl-L-homocysteine (R08769, EC 2.1.1.222). Catalysed by 2-polyprenyl-6-hydroxyphenyl methylase / 3-demethylubiquinone-9 3-methyltransferase: ubiG (FND50_08255).
3-Demethylubiquinol => Ubiquinol. S-Adenosyl-L-methionine + 3-Demethylubiquinol <=> S-Adenosyl-L-homocysteine + Ubiquinol (R12657, EC 2.1.1.64). Catalysed by 2-polyprenyl-6-hydroxyphenyl methylase / 3-demethylubiquinone-9 3-methyltransferase: ubiG.
Phylloquinone => Phylloquinol. Phylloquinone + NADH + H+ <=> Phylloquinol + NAD+ (R03816, EC 1.6.5.2). Catalysed by NAD(P)H dehydrogenase (quinone): FND50_14310; NAD(P)H dehydrogenase (quinone): FND50_01055, FND50_28880.
Menaquinone => Menaquinol. Menaquinone + H+ + NADH <=> Menaquinol + NAD+ (R02964, EC 1.6.5.2). Catalysed by NAD(P)H dehydrogenase (quinone): FND50_14310; NAD(P)H dehydrogenase (quinone): FND50_01055, FND50_28880.
3-(4-Hydroxyphenyl)pyruvate => Homogentisate. 3-(4-Hydroxyphenyl)pyruvate + Oxygen <=> Homogentisate + CO2 (R02521, EC 1.13.11.27). Catalysed by 4-hydroxyphenylpyruvate dioxygenase: hppD (FND50_28425), hppD (FND50_32905).
2-Polyprenyl-6-methoxy-1,4-benzoquinone + S-Adenosyl-L-methionine <=> 2-Polyprenyl-3-methyl-6-methoxy-1,4-benzoquinone + S-Adenosyl-L-homocysteine (R08774). Catalysed by demethylmenaquinone methyltransferase / 2-methoxy-6-polyprenyl-1,4-benzoquinol methylase: FND50_28125.
